1019.50 (emmamglass/PATHGENN): Reactions with no subsystem
Organism: Capnocytophaga sputigena
82 reactions and 94 genes.
Gene identifiers with a prefix, such as nko:Niako_1300, appear to be sequence matches in KEGG and can belong to other species.

- 2 GTP ⇌ 2 PPi + cdiGMP + 2 H+ in the cytosol. Pled (EC 2.7.7.65), encoded by nko:Niako_1300 or paco:AACT_2886 or sua:Saut_1873 or mbu:Mbur_0878 or agi:FSB73_00360 or pek:FFJ24_001360 or hebr:AEBR_0662 or caby:Cabys_1654 or sbx:CA265_01480 or sat:SYN_00875.
- Plastoquinol-9 + 2 Oxidized plastocyanin ⇌ Plastoquinone A + 2 Reduced plastocyanin + 2 H+ in the cytosol. Plastoquinol:oxidized-plastocyanin oxidoreductase (EC 1.10.9.1), encoded by chrs:EAG08_01405.
- Plastoquinol-1 + 2 Oxidized plastocyanin ⇌ Plastoquinone-1 + 2 H+ + 2 Reduced plastocyanin in the cytosol. Plastoquinol:oxidized-plastocyanin oxidoreductase (EC 1.10.9.1), encoded by chrs:EAG08_01405.
- Starch ⇌ Dextrin in the cytosol. Alpha-Amylase, Amy3, Putative / 1,4-Alpha-D-Glucan Glucanohydrolase, Putative (EC 3.2.1.1), encoded by afl:Aflv_2188 or cspu:CGC55_08075.
- Base Q + tRNA guanine ⇌ tRNA queuine + Guanine in the cytosol. tRNA-guanine:queuine tRNA-ribosyltransferase (EC 2.4.2.29), encoded by psf:PSE_3210 or cspu:CGC55_14025.
- Adenosine 3-5-bisphosphate + H2O → Phosphate + AMP in the cytosol. 3'(2'),5'-BISPHOSPHATE-NUCLEOTIDASE-RXN (EC 3.1.3.7), encoded by kst:KSMBR1_2007 or cspu:CGC55_00370 or dal:Dalk_2742.
- H2S + 3 H2O + NADP ⇌ Sulfite + NADPH + 5 H+ in the cytosol. Hydrogen Sulfide Nadp Oxidoreductase, encoded by mtun:MTUNDRAET4_0241.2 or cspu:CGC55_08670.
- H2S2O3 + O-Acetyl-L-serine + trdrd ⇌ Acetate + H+ + Sulfite + L-Cysteine + trdox in the cytosol. O3-Acetyl-L-serine acetate-lyase (adding hydrogen sulfide) (EC 2.5.1.47, 2.5.1.49), encoded by capn:CBG49_10945 or pfla:Pflav_073950.
- 0.5 L-Alanine + 0.25 L-Arginine + 0.5 L-Asparagine + 0.5 L-Aspartate + 0.05 L-Cysteine + 0.25 L-Glutamine + 0.5 L-Glutamate + 0.5 Glycine + 0.05 L-Histidine + 0.5 L-Isoleucine + 0.5 L-Leucine + 0.5 L-Lysine + 0.25 L-Methionine + 0.5 L-Phenylalanine + 0.25 L-Proline + 0.5 L-Serine + 0.5 L-Threonine + 0.05 L-Tryptophan + 0.25 L-Tyrosine + 0.5 L-Valine + H2O + 20 ATP → Protein biosynthesis + 20 ADP + 20 Phosphate in the cytosol. Protein biosynthesis, no gene assigned.
- 0.4 Protein biosynthesis + 0.15 RNA transcription + 0.05 DNA replication + 0.05 Lipid + 0.2 Cofactor Pool + 20 H2O + 20 ATP → Biomass + 20 ADP + 20 Phosphate in the cytosol. Biomass Reaction, no gene assigned.
- tRNA containing cnm5s2U + H2O + O2 ⇌ Glyoxalate + tRNA containing 5-aminomethyl-2-thiouridine + H2O2 in the cytosol. tRNA containing 5-carboxymethylaminomethyl-2-thiouridine:oxygenoxidoreductase (EC 1.5.3.-), encoded by laj:A0128_03585.
- tRNA containing 5-aminomethyl-2-thiouridine + S-Adenosyl-L-methionine ⇌ tRNA containing 5-methylaminomethyl-2-thiouridylate + S-Adenosyl-homocysteine + H+ in the cytosol. S-adenosyl-L-methionine:tRNA 5-methylaminomethyl-2-thiouridinemethyltransferase (EC 2.1.1.61), encoded by laj:A0128_03585.
- N-Acetylmuramoyl-Ala + H2O ⇌ N-Acetyl-D-muramoate + L-Alanine in the cytosol. N-Acetylmuramoyl-Ala amidohydrolase (EC 3.5.1.28), encoded by roc:HF520_02550 or bal:BACI_c52250 or bst:GYO_0252 or cno:NT01CX_2157 or vas:GT360_13010 or psy:PCNPT3_02190 or lys:LBYS11_15145 or ssr:SALIVB_1124 or strs:SSAL8618_05020 or cspu:CGC55_00460.
- NAD + 4-(Phosphonooxy)-threonine → NADH + CO2 + 3-Amino-2-oxopropyl phosphate in the cytosol. 4-(phosphonooxy)threonine:NAD oxidoreductase (EC 1.1.1.262), encoded by cspu:CGC55_01675 or rhj:HZY79_12550.
- L-2-Amino-4-(hydroxymethylphosphinyl)butanoate + Acetyl-CoA ⇌ N-Acetylphinothricin + CoA + H+ in the cytosol. acetyl-CoA:phosphinothricin N-acetyltransferase (EC 2.3.1.183), encoded by vch:VCA0387.
- dTDPglucose ⇌ dTDP-galactose in the cytosol. dTDPglucose 4-epimerase (EC 5.1.3.2), encoded by cspu:CGC55_07320 or capn:CBG49_03865 or add:HUW48_05120 or err:DVR09_13040.
- Selenomethionine + H2O + ATP ⇌ Se-Adenosylselenomethionine + Phosphate + PPi + H+ in the cytosol. Atp:L-Selenomethione S-Adenosyltransferase (EC 2.5.1.6), encoded by capn:CBG49_07045.
- tRNA uridine + C15812 + ATP ⇌ tRNA containing s2U + C15811 + PPi + AMP in the cytosol. [enzyme]-S-sulfanylcysteine:tRNA-uridine sulfurtransferase(ATP-hydrolysing) (EC 2.8.1.4), encoded by cspu:CGC55_01595.
- Cyanoglycoside + H2O ⇌ Cyanohydrin + D-Glucose in the cytosol. Cyanoglycoside glucohydrolase (EC 3.2.1.21), encoded by salh:HMF8227_00894 or cspu:CGC55_08860 or cspu:CGC55_12170 or bis:DXK01_002960.
- Galactose + D-Glucose → LACT + H2O in the cytosol. B-Galactosidase (EC 3.2.1.108, 3.2.1.23), encoded by sur:STAUR_1759 or cspu:CGC55_08775 or cspu:CGC55_10415 or cspu:CGC55_10405 or alus:STSP2_02529 or cspu:CGC55_02660 or cspu:CGC55_08130.
- [Protein]-L-serine + UDP-N-acetylglucosamine ⇌ [Protein]-3-O-(N-acetyl-D-glucosaminyl)-L-serine + UDP in the cytosol. UDP-N-acetyl-D-glucosamine:protein-O-beta-N-acetyl-D-glucosaminyl transferase (EC 2.4.1.255), encoded by mfn:Ga0123462_2130 or bfz:BAU07_15440.
- Se-Methylselenocysteine + (5-L-Glutamyl)-peptide ⇌ 5-L-Glutamyl-Se-methylselenocysteine + Peptide in the cytosol. (5-L-Glutamyl)-Peptide:Se-Methylselenocysteine 5-Glutamyltransferase (EC 2.3.2.2), encoded by roo:G5S37_31785 or cspu:CGC55_12865.
- Leukotriene C4 + H2O ⇌ LTD4 + 2-Aminoglutaric acid in the cytosol. gamma-glutamyltranspeptidase family protein (EC 2.3.2.2), encoded by roo:G5S37_31785 or cspu:CGC55_12865.
- 2-Aminoglutaric acid + H+ + L-3-Cyanoalanine → gamma-Glutamyl-3-aminopropiononitrile + H2O + CO2 in the cytosol. Gamma Glutamyl Beta Aminopropiononitrile Amidohydrolase, encoded by roo:G5S37_31785 or cspu:CGC55_12865.
- ATP + Adenylylselenate ⇌ 3'-Phosphoadenylylselenate + ADP + H+ in the cytosol. ATP:adenylylsulfate 3'-phosphotransferase (EC 2.7.1.25), encoded by brc:BCCGELA001_32535 or brk:CWS35_01960 or cdq:BOQ54_18705 or fer:FNB15_04195 or taz:TREAZ_1731.
- Purine + Ribose 1-phosphate → Nebularine + Phosphate in the cytosol. Purine-Nucleoside:Phosphate Ribosyltransferase (EC 2.4.2.1), encoded by cspu:CGC55_14105.
- D-Mannose1-phosphate + ALPHA-D-GLUCOSE → (Glc)1 (Man)1 + Phosphate in the cytosol. 4-O-beta-D-mannopyranosyl-D-glucopyranose:phosphate alpha-D-mannosyltransferase (EC 2.4.1.281), encoded by stq:Spith_0081.
- Monocarboxylic acid amide + H2O ⇌ NH3 + Carboxylic acid in the cytosol. Monocarboxylic acid amide amidohydrolase (EC 3.5.1.4), encoded by lagg:B0E33_10030 or vei:Veis_0353.
- 2 S + S-Adenosyl-L-methionine + Protein N6-(octanoyl)lysine ⇌ Protein N6-(lipoyl)lysine + L-Methionine + H+ + 5'-Deoxyadenosine in the cytosol. Protein N6 Octanoyl Lysine Sulfur Sulfurtransferase, encoded by cspu:CGC55_02135 or saci:Sinac_3747.
- NAD + Dihydrolipoamide ⇌ NADH + H+ + Lipoamide in the cytosol. Dihydrolipoamide Dehydrogenase (EC 1.8.1.4), encoded by cspu:CGC55_04190 or cspu:CGC55_01995.
- 3-Methyl-2-oxobutanoate + Lipoamide + H+ → S-(2-Methylpropionyl)-dihydrolipoamide + CO2 in the cytosol. 3-Methyl-2-Oxobutanoate:Lipoamide Oxidoreductase(Decarboxylating And Acceptor-2-Methylpropanoylating) (EC 1.2.4.4), encoded by sta:STHERM_c19760 or apib:G8C43_03220.
- 2-Oxo-3-methylvalerate + H+ + Lipoamide ⇌ S-(2-Methylbutanoyl)-dihydrolipoamide + CO2 in the cytosol. 2-oxoisovalerate dehydrogenase, putative / 3-methyl-2-oxobutanoate dehydrogenase, putative / branched-chain alpha-keto acid dehydrogenase E1 alpha subunit, putative (EC 1.2.4.4), encoded by sta:STHERM_c19760 or apib:G8C43_03220.
- Pyruvate + H+ + Lipoamide → CO2 + S-Acetyldihydrolipoamide in the cytosol. PYRUVATEDECARB-RXN (EC 1.2.4.1), encoded by cspu:CGC55_02145 or cspu:CGC55_06730.
- 2-Dehydro-D-galactonate + NADP ⇌ 2,5-diketo-D-gluconate + NADPH + H+ in the cytosol. 2-dehydro-L-idonate:NADP+ 5-oxidoreductase (EC 1.1.1.274), encoded by capf:FOC45_03545.
- H2O + NAD + UDP-glucose → NADH + 4 H+ + UDPglucuronate in the cytosol. Udp Glucose Nad 6 Oxidoreductase, encoded by cspu:CGC55_10375.
- tRNA with a 3' cytidine + CTP ⇌ tRNA with a 3' CC + PPi + H+ in the cytosol. CTP:tRNA cytidylyltransferase (EC 2.7.7.72), encoded by hmo:HM1_1881 or gfo:GFO_2283.
- tRNA with a 3' CC + ATP ⇌ tRNA with a 3' CCA end + PPi + H+ in the cytosol. ATP:tRNA adenylyltransferase (EC 2.7.7.72), encoded by hmo:HM1_1881 or gfo:GFO_2283.
- Citrate ⇌ Isocitrate in the cytosol. Aconitate Hydratase, Glyoxysome (EC 4.2.1.3), encoded by cspu:CGC55_10780 or hyf:DTO96_101282.
- ATP + N-Acetyl-beta-D-glucosamine ⇌ 2-acetamido-2-deoxy-1-O-phosphonato-alpha-D-glucopyranose + ADP + H+ in the cytosol. ATP:N-acetyl-D-glucosamine 1-phosphotransferase (EC 2.7.1.162), encoded by mln:A9174_02015.
- N-Acetyl-D-hexosamine + ATP ⇌ 2-acetamido-2-deoxy-1-O-phosphonato-alpha-D-glucopyranose + ADP + H+ in the cytosol. ATP:N-acetyl-D-hexosamine 1-phosphotransferase (EC 2.7.1.162), encoded by blf:BLIF_1690.
- L-Serine + Selenohomocysteine ⇌ H2O + Selenocystathionine in the cytosol. L-Serine hydro-lyase (adding homocysteine) (EC 4.2.1.22), encoded by cspu:CGC55_02905.
- Acyl-[acyl-carrier protein] + NADP ⇌ trans-2,3-Dehydroacyl-[acyl-carrier protein] + NADPH + H+ in the cytosol. 1.3.1.10-RXN (EC 1.3.1.104, 1.3.1.39), encoded by cspu:CGC55_12820.
- ATP + D-Fructose ⇌ ADP + H+ + D-fructose-6-phosphate in the cytosol. Fructokinase (EC 2.7.1.1, 2.7.1.4), encoded by coc:Coch_0221.
- 37 1-4-Dihydroxy-2-naphthoate + 14 Farnesylfarnesylgeraniol ⇌ 27 CO2 + 14 PPi + 135 H+ + 47 2dmmq7 in the cytosol. R05617_c, encoded by cspu:CGC55_08210.
- Vitamin K + NADH + H+ ⇌ Reduced Vitamin K + NAD in the cytosol. NADH:(quinone-acceptor) oxidoreductase (EC 1.6.5.2), encoded by bcz:BCE33L3128.
- 2 K+ [extracellular] + 3 Na+ [extracellular] + H2O [extracellular] + ATP [cytosol] → 2 K+ [cytosol] + 3 Na+ [cytosol] + ADP [cytosol] + Phosphate [cytosol] + H+ [cytosol]. Sodium Pump (EC 3.6.3.9, 7.2.2.l), no gene assigned.
- dATP + 0.5 dCTP + TTP + 0.5 dGTP + 4 ATP + H2O → DNA replication + 4 ADP + 4 Phosphate + PPi in the cytosol. DNA replication, no gene assigned.
- Glycerol-3-phosphate + Myristoyl-ACP → ACP + 1-tetradecanoyl-sn-glycerol 3-phosphate in the cytosol. glycerol-3-phosphate acyltransferase (C14:0) (EC 2.3.1.15), no gene assigned.
- 1-tetradecanoyl-sn-glycerol 3-phosphate + H+ + Myristoyl-ACP → 1,2-ditetradecanoyl-sn-glycerol 3-phosphate + ACP in the cytosol. 1-tetradecanoyl-sn-glycerol 3-phosphate O-acyltransferase (n-C14:0) (EC 2.3.1.51), no gene assigned.
- 1,2-ditetradecanoyl-sn-glycerol 3-phosphate + CTP → CDP-1,2-ditetradecanoylglycerol + PPi + H+ in the cytosol. CDP-diacylglycerol synthetase (n-C14:0) (EC 2.7.7.41), no gene assigned.
- Glycerol-3-phosphate + CDP-1,2-ditetradecanoylglycerol → CMP + Phosphatidylglycerophosphate ditetradecanoyl in the cytosol. Phosphatidylglycerol synthase (n-C14:0) (EC 2.7.8.5), no gene assigned.
- 0.005 Phosphatidylglycerophosphate ditetradecanoyl + 0.005 Phosphatidylglycerophosphate dihexadecanoyl + 0.005 Phosphatidylglycerol dioctadecanoyl + 0.005 Diglucosyl-1,2 dipalmitoylglycerol + 0.005 Diglucosyl-1,2 dimyristoylglycerol + 0.005 Monoglucosyl-1,2 dipalmitoylglycerol + 0.005 Monoglucosyl-1,2 dimyristoylglycerol → Lipid in the cytosol. Lipid composition, no gene assigned.
- H2O + 1,2-ditetradecanoyl-sn-glycerol 3-phosphate → Phosphate + H+ + 1,2-Diacyl-sn-glycerol ditetradecanoyl in the cytosol. Phosphatidate phosphatase (n-C14:0) (EC 3.1.3.4), no gene assigned.
- 1,2-Diacyl-sn-glycerol ditetradecanoyl + UDP-glucose → UDP + Monoglucosyl-1,2 dimyristoylglycerol in the cytosol. myristoyl-UDP-glucosyltransferase (monoglucosyl), no gene assigned.
- UDP-glucose + Monoglucosyl-1,2 dimyristoylglycerol → UDP + Diglucosyl-1,2 dimyristoylglycerol in the cytosol. myristoyl-UDP-glucosyltransferase (diglucosyl), no gene assigned.
- 0.5 CTP + 0.5 UTP + 2 ATP + 0.5 GTP + H2O → RNA transcription + 2 ADP + 2 Phosphate + PPi in the cytosol. RNA transcription, no gene assigned.
- ATP + H2CO3 + AIR → ADP + Phosphate + H+ + 5'-Phosphoribosyl-4-carboxy-5-aminoimidazole in the cytosol. NCAIR synthetase and NCAIR mutase, no gene assigned.
- H+ + Glycerol-3-phosphate + Palmitoyl-CoA → 1-hexadecanoyl-sn-glycerol 3-phosphate + CoA in the cytosol. Glycerol-3-Phosphate: Acyl-Coa Acyltransferase (16:0) (EC 2.3.1.15), no gene assigned.
- Palmitoyl-ACP + 1-hexadecanoyl-sn-glycerol 3-phosphate + H+ → 1,2-dihexadecanoyl-sn-glycerol 3-phosphate + ACP in the cytosol. 1-hexadecanoyl-sn-glycerol 3-phosphate O-acyltransferase (n-C16:0) (EC 2.3.1.51), no gene assigned.
- 1,2-dihexadecanoyl-sn-glycerol 3-phosphate + CTP → CDP-1,2-dihexadecanoylglycerol + PPi + H+ in the cytosol. CDP-diacylglycerol synthetase (n-C16:0) (EC 2.7.7.41), no gene assigned.
- Glycerol-3-phosphate + CDP-1,2-dihexadecanoylglycerol → CMP + Phosphatidylglycerophosphate dihexadecanoyl in the cytosol. Phosphatidylglycerol synthase (n-C16:0) (EC 2.7.8.5), no gene assigned.
- H2O + 1,2-dihexadecanoyl-sn-glycerol 3-phosphate → 1,2-Diacyl-sn-glycerol dihexadecanoyl + Phosphate + H+ in the cytosol. Phosphatidate phosphatase (n-C16:0) (EC 3.1.3.4), no gene assigned.
- UDP-glucose + 1,2-Diacyl-sn-glycerol dihexadecanoyl → UDP + Monoglucosyl-1,2 dipalmitoylglycerol in the cytosol. palmitoyl-UDP-glucosyltransferase (monoglucosyl), no gene assigned.
- UDP-glucose + Monoglucosyl-1,2 dipalmitoylglycerol → UDP + Diglucosyl-1,2 dipalmitoylglycerol in the cytosol. palmitoyl-UDP-glucosyltransferase (diglucosyl), no gene assigned.
- 0.005 Mn2+ + 0.005 Ca2+ + 0.005 BIOT + 0.005 PAN + 0.005 Pyridoxol + 0.005 Folate + 0.005 Nicotinamide + 0.005 ABEE + 0.005 Riboflavin + 0.005 Thiamin + 0.005 Co2+ + 0.005 Mg + 0.005 Na+ + 0.005 Fe2+ + 0.005 K+ + 0.005 Cl- + 0.005 Acetyl-CoA + 0.0005 CoA + 0.0005 FAD + 0.005 NAD + 0.005 NADH + 0.005 NADP + 0.005 NADPH + 0.005 ATP + 0.005 ADP + 0.5 Phosphate + 0.005 PPi + 0.005 GTP + 0.005 GDP → Cofactor Pool in the cytosol. Cofactor Pool, no gene assigned.
- 3 H2O + 3 NADPH + Selenide → 3 NADP + 10 H+ + Selenite in the cytosol. Hydrogen selenide:NADP+ oxidoreductase (EC 1.8.1.2), no gene assigned.
- 16 NADPH + 15 H+ + Acetoacetyl-ACP + 7 Malonyl-acyl-carrierprotein- → 8 H2O + 16 NADP + 7 CO2 + 7 ACP + Octadecanoyl-ACP in the cytosol. Fatty Acid Biosynthesis (N-C18:0), no gene assigned.
- Octadecanoyl-ACP + H+ + Glycerol-3-phosphate → 1-octadecanoyl-sn-glycerol 3-phosphate + ACP in the cytosol. glycerol-3-phosphate acyltransferase (C18:0) (EC 2.3.1.15), no gene assigned.
- 1-octadecanoyl-sn-glycerol 3-phosphate + 2 H+ + Octadecanoyl-ACP → 1,2-dioctadecanoyl-sn-glycerol 3-phosphate + ACP in the cytosol. 1-octadecanoyl-sn-glycerol 3-phosphate O-acyltransferase (n-C18:0) (EC 2.3.1.51), no gene assigned.
- 1,2-dioctadecanoyl-sn-glycerol 3-phosphate + CTP → CDP-1,2-dioctadecanoylglycerol + PPi + H+ in the cytosol. CDP-diacylglycerol synthetase (n-C18:0) (EC 2.7.7.41), no gene assigned.
- Glycerol-3-phosphate + CDP-1,2-dioctadecanoylglycerol → CMP + Phosphatidylglycerophosphate dioctadecanoyl in the cytosol. Phosphatidylglycerol synthase (n-C18:0) (EC 2.7.8.5), no gene assigned.
- Phosphatidylglycerophosphate dioctadecanoyl + H2O → Phosphate + H+ + Phosphatidylglycerol dioctadecanoyl in the cytosol. phosphatidylglycerol phosphate phosphatase (n-C18:0) (EC 3.1.3.27), no gene assigned.
- H2O + (2R)-2-azaniumyl-4-{[(2R)-2-azaniumyl-2-carboxylatoethyl]sulfanyl}butanoate → L-Cysteine + L-Homoserine in the cytosol. CYSTATHIONASE-RXN, no gene assigned.
- NH3 + 2-Oxoglutarate + Oxaloacetate → 5-(2'-Carboxyethyl)-4,6-dihydroxypicolinate + 2 O2 + 3 H+ in the cytosol. rxn00261 (EC 1.13.11.-), no gene assigned.
- H2O + AIR → 2 Formate + 4 H+ + 4-Amino-5-phosphomethyl-2-methylpyrimidine in the cytosol. 4-amino-2-methyl-5-phosphomethylpyrimidine synthetase, no gene assigned.
- 2 Reducedferredoxin + 2 H+ → 2 Oxidizedferredoxin + H2 in the cytosol. Hydrogen:Ferredoxin Oxidoreductase (EC 1.12.7.2, 1.12.99.-), no gene assigned.
- H2O + Hydroxylamine + 2 Q → Nitrite + 2 QH2 in the cytosol. hydroxylamine:ubiquinone oxidoreductase (EC 1.7.3.4), no gene assigned.
- Nitrite + H2O + 2 Cytochrome c3+ ⇌ Nitrate + 3 H+ + 2 Cytochrome c2+ in the cytosol. Nitrite:(acceptor) oxidoreductase (EC 1.7.99.4), encoded by capf:FOC45_06310.
- O2 + 4 Cytochrome c2+ + 4 H+ ⇌ 2 H2O + 4 Cytochrome c3+ in the cytosol. Cytochrome C Oxidase (EC 1.7.2.1, 1.9.3.1), encoded by hhy:Halhy_4875 or adi:B5T_01138 or bcai:K788_0004066.
- 2 H2S2O3 + 2 Cytochrome c3+ → Tetrathionate + 2 H+ + 2 Cytochrome c2+ in the cytosol. Thiosulfate:ferricytochrome-c oxidoreductase (EC 1.8.2.2), no gene assigned.
- Carboxybiotin-carboxyl-carrier protein + Acetyl-CoA ⇌ Holo-[carboxylase] + Malonyl-CoA in the cytosol. Acetyl-Coa Carboxylase (Biotin-Dependent) (EC 6.4.1.2), encoded by cspu:CGC55_07750 or cspu:CGC55_04650.
- ATP + H2CO3 + Holo-[carboxylase] ⇌ ADP + Phosphate + H+ + Carboxybiotin-carboxyl-carrier protein in the cytosol. biotin carboxylase (EC 6.3.4.14), encoded by capn:CBG49_13175.

Genes: sta:STHERM_c19760, apib:G8C43_03220, hhy:Halhy_4875, adi:B5T_01138, bcai:K788_0004066, nko:Niako_1300, paco:AACT_2886, sua:Saut_1873, mbu:Mbur_0878, agi:FSB73_00360, pek:FFJ24_001360, hebr:AEBR_0662, caby:Cabys_1654, sbx:CA265_01480, sat:SYN_00875, chrs:EAG08_01405, afl:Aflv_2188, cspu:CGC55_08075, psf:PSE_3210, cspu:CGC55_14025, kst:KSMBR1_2007, cspu:CGC55_00370, dal:Dalk_2742, mtun:MTUNDRAET4_0241.2, cspu:CGC55_08670, laj:A0128_03585, roc:HF520_02550, bal:BACI_c52250, bst:GYO_0252, cno:NT01CX_2157, vas:GT360_13010, psy:PCNPT3_02190, lys:LBYS11_15145, ssr:SALIVB_1124, strs:SSAL8618_05020, cspu:CGC55_00460, cspu:CGC55_01675, rhj:HZY79_12550, vch:VCA0387, cspu:CGC55_07320, capn:CBG49_03865, add:HUW48_05120, err:DVR09_13040, capn:CBG49_07045, capf:FOC45_06310, cspu:CGC55_01595, salh:HMF8227_00894, cspu:CGC55_08860, cspu:CGC55_12170, bis:DXK01_002960, mfn:Ga0123462_2130, bfz:BAU07_15440, roo:G5S37_31785, cspu:CGC55_12865, cspu:CGC55_07750, cspu:CGC55_04650, brc:BCCGELA001_32535, brk:CWS35_01960, cdq:BOQ54_18705, fer:FNB15_04195, taz:TREAZ_1731, cspu:CGC55_14105, sur:STAUR_1759, cspu:CGC55_08775, cspu:CGC55_10415, cspu:CGC55_10405, alus:STSP2_02529, cspu:CGC55_02660, cspu:CGC55_08130, stq:Spith_0081, lagg:B0E33_10030, vei:Veis_0353, cspu:CGC55_02135, saci:Sinac_3747, cspu:CGC55_04190, cspu:CGC55_01995, capf:FOC45_03545, cspu:CGC55_02145, cspu:CGC55_06730, cspu:CGC55_10375, hmo:HM1_1881, gfo:GFO_2283, cspu:CGC55_10780, hyf:DTO96_101282, capn:CBG49_10945, pfla:Pflav_073950, mln:A9174_02015, cspu:CGC55_02905, capn:CBG49_13175, cspu:CGC55_12820, coc:Coch_0221, cspu:CGC55_08210, bcz:BCE33L3128, blf:BLIF_1690